One subsystem of AGORA2 Streptococcus thermophilus CNRZ1066, a genome-scale metabolic model of Streptococcus thermophilus CNRZ1066, version 2.01: 27 reactions and 30 genes.

reaction | equation | compartment | EC | gene rule | PMID
4-amino-4-deoxychorismate synthase | chorismate + L-glutamine → 4-amino-4-deoxychorismate + L-glutamate | cytosol | 2.6.1.85 | 299768.6.1579_21.peg or 299768.6.787_22.peg | -
4-aminobenzoate synthase | 4-amino-4-deoxychorismate → 4-Aminobenzoate + H+ + Pyruvate | cytosol | 4.1.3.38 | 299768.6.787_22.peg | -
dihydropteroate synthase | 2-Amino-4-hydroxy-6-hydroxymethyl-7,8-dihydropteridine + 4-Aminobenzoate → Dihydropteroate + H2O | cytosol | 2.5.1.15 | (STR_RS07225 or folP) or aroA | -
dihydrofolate synthase | ATP + Dihydropteroate + L-glutamate → ADP + 7,8-Dihydrofolate + H+ + phosphate | cytosol | 6.3.2.12 | 299768.6.1531_11_19.peg or 299768.6.407_11_19.peg | -
dihydrofolate reductase | 7,8-Dihydrofolate + NADP+ ⇌ Folate + NADPH | cytosol | 1.5.1.3 | WP_002950147.1 or STR_RS02955 | -
Dihydrofolate Reductase | 7,8-Dihydrofolate + H+ + NADPH ⇌ NADP+ + 5,6,7,8-Tetrahydrofolate | cytosol | 1.5.1.3 | 299768.6.586_12.peg | -
5-Formyltetrahydrofolate:L-glutamate N-formiminotransferase | 5-formyltetrahydrofolate(2-) + L-glutamate ⇌ H+ + N-Formyl-L-glutamate + 5,6,7,8-Tetrahydrofolate | cytosol | - | STR_RS06710 or fmt | -
TetrahydrofolateL-glutamate gamma-ligase (ADP-forming) | ATP + L-glutamate + 5,6,7,8-Tetrahydrofolate → ADP + H+ + phosphate + Tetrahydrofolyl-[Glu](2) | cytosol | 6.3.2.17 | 299768.6.1531_11_19.peg or 299768.6.407_11_19.peg | -
Formate-Tetrahydrofolate Ligase | ATP + Formate + 5,6,7,8-Tetrahydrofolate → 10-Formyltetrahydrofolate + ADP + phosphate | cytosol | 6.3.2.17 | WP_011227107.1 or STR_RS04010 | -
Folylpolyglutamate Synthetase (10Fthf) | 10-Formyltetrahydrofolate + ATP + 4 L-glutamate → 10-formyltetrahydrofolate-[Glu](5) + ADP + 3 H2O + H+ + phosphate | cytosol | 6.3.2.17 | (STR_RS07240 or H0506_RS07005 or STR_RS02145) and (STR_RS02145 or WP_011226902.1 or STR_RS07240) | -
Methenyltetrahydrofolate Cyclohydrolase | H2O + 5,10-Methenyltetrahydrofolate ⇌ 10-Formyltetrahydrofolate + H+ | cytosol | 3.5.4.9 | (WP_011227107.1 or STR_RS04010) or (STR_RS03140 and STR_RS03140) | -
Glutamate formiminotransferase (EC 2.1.2.5) @ Glutamate formyltransferase | 5-Formiminotetrahydrofolate + L-glutamate ⇌ N-Formimidoyl-L-glutamate + H+ + 5,6,7,8-Tetrahydrofolate | cytosol | 2.1.2.5 | fmt or STR_RS06710 | -
Glycine Cleavage System | Glycine + NAD+ + 5,6,7,8-Tetrahydrofolate → CO2 + 5,10-Methylenetetrahydrofolate + NADH + Ammonium | cytosol | 2.1.2.10 | STR_RS00265 or purN | -
methylenetetrahydrofolate reductase NADPH2 | 5-Methyltetrahydrofolate + NADP+ ⇌ 2 H+ + 5,10-Methylenetetrahydrofolate + NADPH | cytosol | 1.5.1.20 | STR_RS03985 | -
Methylenetetrahydrofolate Dehydrogenase (NADP) | 5,10-Methylenetetrahydrofolate + NADP+ ⇌ 5,10-Methenyltetrahydrofolate + NADPH | cytosol | 1.5.1.5 | STR_RS03140 and STR_RS03140 | -
aminomethyltransferase | 5-formyltetrahydrofolate(2-) + H+ ⇌ H2O + 5,10-Methenyltetrahydrofolate | cytosol | - | STR_RS00265 or purN | -
rxn03005 | N2-Formyl-N1-(5-phospho-D-ribosyl)glycinamide + 2 H+ + 5,6,7,8-Tetrahydrofolate ⇌ N1-(5-Phospho-D-ribosyl)glycinamide + H2O + 5,10-Methenyltetrahydrofolate | cytosol | - | purN or STR_RS00265 | -
dihydropteroate synthase | 2-Amino-4-hydroxy-6-hydroxymethyl-7,8-dihydropteridine diphosphate + 4-Aminobenzoate → Dihydropteroate + Diphosphate | cytosol | 2.5.1.15 | 299768.6.1528.peg | -
alkaline phosphatase (Dihydroneopterin) | 7,8-dihydroneopterin 3-triphosphate(4-) + 3 H2O → Dihydroneopterin + 2 H+ + 3 phosphate | cytosol | 3.1.3.1 | WP_002947233.1 | -
dihydroneopterin aldolase | Dihydroneopterin → 2-Amino-4-hydroxy-6-hydroxymethyl-7,8-dihydropteridine + glycolaldehyde | cytosol | 4.1.2.25 | 299768.6.1526_7.peg | -
2-amino-4-hydroxy-6-hydroxymethyldihydropteridine diphosphokinase | 2-Amino-4-hydroxy-6-hydroxymethyl-7,8-dihydropteridine + ATP → 2-Amino-4-hydroxy-6-hydroxymethyl-7,8-dihydropteridine diphosphate + AMP + H+ | cytosol | 2.7.6.3 | 299768.6.1525.peg | -
Meso-diaminopimelate D-dehydrogenase | meso-2,6-Diaminoheptanedioate + H2O + NADP+ ⇌ H+ + L-2-Amino-6-oxopimelate + NADPH + Ammonium | cytosol | 1.4.1.16 | 299768.6.262.peg | -
5-Formethyltetrahydrofolate Cyclo-Ligase | 5-formyltetrahydrofolate(2-) + ATP → ADP + 5,10-Methenyltetrahydrofolate + phosphate | cytosol | 6.3.3.2 | H0506_RS08385 or STR_RS08615 | -
GTP 7, 8-8, 9-Dihydrolase | GTP + H2O → Formamidopyrimidine nucleoside triphosphate | cytosol | 3.5.4.16 | STR_RS07230 | -
Formamidopyrimidine Nucleoside Triphosphate 7, 8-8, 9-Dihydrolase | Formamidopyrimidine nucleoside triphosphate + H2O → 2,5-Diaminopyrimidine nucleoside triphosphate + Formate + H+ | cytosol | 3.5.4.16 | STR_RS07230 | -
GTP 7, 8-8, 9-Dihydrolase | 2,5-Diaminopyrimidine nucleoside triphosphate → 2,5-Diamino-6-(5-triphosphoryl-3,4-trihydroxy-2-oxopentyl)- amino-4-oxopyrimidine | cytosol | 3.5.4.16 | STR_RS07230 | -
2-Amino-4-Hydroxy-6- (Erythro-1, 2, 3-Trihydroxypropyl) Dihydropteridine Triphosphate 7, 8-8, 9-Dihydrolase | 7,8-dihydroneopterin 3-triphosphate(4-) + H2O → 2,5-Diamino-6-(5-triphosphoryl-3,4-trihydroxy-2-oxopentyl)- amino-4-oxopyrimidine | cytosol | 3.5.4.16 | STR_RS07230 | -

Genes: STR_RS06710, fmt, 299768.6.787_22.peg, 299768.6.1579_21.peg, WP_002947233.1, 299768.6.262.peg, WP_002950147.1, STR_RS02955, 299768.6.586_12.peg, 299768.6.1531_11_19.peg, 299768.6.407_11_19.peg, 299768.6.1526_7.peg, STR_RS07225, folP, aroA, 299768.6.1528.peg, STR_RS00265, purN, STR_RS07240, H0506_RS07005, STR_RS02145, WP_011226902.1, H0506_RS08385, STR_RS08615, WP_011227107.1, STR_RS04010, 299768.6.1525.peg, STR_RS03985, STR_RS03140, STR_RS07230

Subsystem: Folate metabolism